One subsystem of 2572075.3 (emmamglass/PATHGENN), a genome-scale metabolic model of Campylobacter jejuni: 6 reactions and 11 genes.
The model file names no subsystems; reactions are grouped by the subsystem or pathway that their identifiers have in BiGG, VMH, KEGG or MetaCyc, so a group may be only a fragment of its pathway.
The model names genes by KEGG entries, such as mae:Maeo_0506. These are probably homologs, not this organism's own genes.

reaction | equation | compartment | EC | gene rule | PMID
reduced ferredoxin:dinitrogen oxidoreductase (ATP-hydrolysing) | N2 + 16 H2O + 16 ATP + 8 Reducedferredoxin ⇌ H2 + 16 ADP + 16 Phosphate + 2 NH3 + 6 H+ + 8 Oxidizedferredoxin | cytosol | 1.18.6.1 | mae:Maeo_0506 or ctyk:CTK_C16040 | -
ATP:carbamate phosphotransferase | Carbamate + ATP ⇌ ADP + Carbamoylphosphate | cytosol | 2.7.2.2 | cjp:A911_01345 or haxi:HAALTHF_04080n or cje:Cj1494c | -
Nitrile aminohydrolase | R-CN + 2 H2O ⇌ NH3 + Carboxylic acid | cytosol | 3.5.5.1, 3.5.5.2, 3.5.5.5 | cji:CJSA_0999 | -
ammonia:ferricytochrome-c oxidoreductase | 2 H2O + NH3 + 6 Cytochrome c3+ ⇌ 7 H+ + Nitrite + 6 Cytochrome c2+ | cytosol | 1.7.2.2 | cje:Cj1358c or cjs:CJS3_1452 | -
ammonium-hydroxide:NADP+ oxidoreductase | Nitrite + 3 NADH + 4 H+ → NH4OH + H2O + 3 NAD | cytosol | 1.7.1.4 | splu:LK06_009210 or aprs:BI364_15200 | -
ethylnitronate:oxygen 2-oxidoreductase (nitrite-forming) | Ethylnitronate + O2 + H+ + FMNH2 ⇌ H2O + FMN + Acetaldehyde + Nitrite | cytosol | 1.13.12.16 | cje:Cj1270c | -

Genes: mae:Maeo_0506, ctyk:CTK_C16040, cjp:A911_01345, haxi:HAALTHF_04080n, cje:Cj1494c, splu:LK06_009210, aprs:BI364_15200, cji:CJSA_0999, cje:Cj1358c, cjs:CJS3_1452, cje:Cj1270c

Subsystem: Nitrogen metabolism